One subsystem of ecModel_batch (SysBioChalmers/EnzymeConstrained_humanModels), a genome-scale metabolic model of Homo sapiens: 12 reactions and 9 genes.

reaction | equation | compartment | EC | gene rule | PMID
(arm) | (13Z)-eicosenoyl-CoA + O2 -> pmet_HMR_3356 | peroxisome | - | ACOX3 or ACOX1 | -
(No1) | 12.8601 prot_O15254 [extracellular] + pmet_HMR_3356 [peroxisome] -> H2O2 [peroxisome] + trans,cis-2,13-eicosadienoyl-CoA [peroxisome] | several | - | ACOX3 | -
(No1) | H2O [peroxisome] + trans,cis-2,13-eicosadienoyl-CoA [peroxisome] + 1.5288e-07 prot_P40939 [extracellular] + 1.5288e-07 prot_Q08426 [extracellular] + 1.5288e-07 prot_O75521 [extracellular] + 1.5288e-07 prot_P42126 [extracellular] -> 3(S)-hydroxy-13-cis-eicosenoyl-CoA [peroxisome] | several | - | HADHA and EHHADH and ECI1 and ECI2 | -
(No1) | 3(S)-hydroxy-13-cis-eicosenoyl-CoA [peroxisome] + NAD+ [peroxisome] + 1.5288e-07 prot_Q08426 [extracellular] + 1.5288e-07 prot_P09110 [extracellular] + 1.5288e-07 prot_P51659 [extracellular] -> 3-oxo-13-cis-eicosenoyl-CoA [peroxisome] + H+ [peroxisome] + NADH [peroxisome] | several | - | ACAA1 and EHHADH and HSD17B4 | -
(No1) | 3-oxo-13-cis-eicosenoyl-CoA [peroxisome] + CoA [peroxisome] + 1.8769e-05 prot_P09110 [extracellular] + 1.8769e-05 prot_Q9ULV0 [extracellular] -> acetyl-CoA [peroxisome] + cis-vaccenoyl-CoA [peroxisome] | several | - | ACAA1 and MYO5B | -
(arm) | cis-vaccenoyl-CoA + O2 -> pmet_HMR_3360 | peroxisome | - | ACOX3 or ACOX1 | -
(No1) | 12.8601 prot_O15254 [extracellular] + pmet_HMR_3360 [peroxisome] -> H2O2 [peroxisome] + trans,cis-octadeca-2,11-dienoyl-CoA [peroxisome] | several | - | ACOX3 | -
(No1) | H2O [peroxisome] + trans,cis-octadeca-2,11-dienoyl-CoA [peroxisome] + 1.5288e-07 prot_P40939 [extracellular] + 1.5288e-07 prot_Q08426 [extracellular] + 1.5288e-07 prot_O75521 [extracellular] + 1.5288e-07 prot_P42126 [extracellular] -> (S)-3-hydroxy-11-cis-octadecenoyl-CoA [peroxisome] | several | - | HADHA and EHHADH and ECI1 and ECI2 | -
(No1) | (S)-3-hydroxy-11-cis-octadecenoyl-CoA [peroxisome] + NAD+ [peroxisome] + 1.5288e-07 prot_Q08426 [extracellular] + 1.5288e-07 prot_P09110 [extracellular] + 1.5288e-07 prot_P51659 [extracellular] -> 3-oxo-11-cis-octadecenoyl-CoA [peroxisome] + H+ [peroxisome] + NADH [peroxisome] | several | - | ACAA1 and EHHADH and HSD17B4 | -
(No1) | 3-oxo-11-cis-octadecenoyl-CoA [peroxisome] + CoA [peroxisome] + 1.8769e-05 prot_P09110 [extracellular] + 1.8769e-05 prot_Q9ULV0 [extracellular] -> acetyl-CoA [peroxisome] + palmitoleoyl-CoA [peroxisome] | several | - | ACAA1 and MYO5B | -
(No2) | 12.8601 prot_Q15067 [extracellular] + pmet_HMR_3360 [peroxisome] -> H2O2 [peroxisome] + trans,cis-octadeca-2,11-dienoyl-CoA [peroxisome] | several | - | ACOX1 | -
(No2) | 12.8601 prot_Q15067 [extracellular] + pmet_HMR_3356 [peroxisome] -> H2O2 [peroxisome] + trans,cis-2,13-eicosadienoyl-CoA [peroxisome] | several | - | ACOX1 | -

Subsystem: Beta oxidation of unsaturated fatty acids (n-7) (peroxisomal)